Drug metabolism in Streptococcus salivarius M18
Subsystem of AGORA2 Streptococcus salivarius M18, a genome-scale metabolic model of Streptococcus salivarius M18, version 2.01. It holds 5 reactions and 3 genes.

- Chloramphenicol + proton + Nicotinamide adenine dinucleotide phosphate - reduced <=> Water + Nicotinamide adenine dinucleotide phosphate + Nitrosochloramphenicol in the cytosol. Chloramphenicol Microbiota nitroreduction, encoded by 1074494.5.607.peg.
- Clonazepam + 3 proton + 3 Nicotinamide adenine dinucleotide phosphate - reduced <=> 7-Aminoclonazepam + 2 Water + 3 Nicotinamide adenine dinucleotide phosphate in the cytosol. Clonazepam Microbiota nitroreduction, encoded by 1074494.5.607.peg.
- Gemcitabine + Water + proton => 2,2-Difluorodeoxyuridine + Ammonium in the cytosol. Cytidine Deaminase (Gemcitabine), encoded by 1074494.5.754.peg.
- Water + Lactulose => D-Fructose + D-Galactose in the extracellular space. B-Galactosidase (Lactulose), Extracellular, encoded by 1074494.5.601_8.peg.
- 3 proton + 3 Nicotinamide adenine dinucleotide phosphate - reduced + Nitrazepam, Benzalin, Neozepam <=> 7-Amino Nitrozepam + 2 Water + 3 Nicotinamide adenine dinucleotide phosphate in the cytosol. Nitrazepam Microbiota nitroreduction, encoded by 1074494.5.607.peg.